One subsystem of iHZ565 (MEWorkbench/biocomponents), a genome-scale metabolic model of Sinorhizobium meliloti 1021: 21 reactions and 19 genes.

reaction | equation | compartment | EC | gene rule | PMID
Nicotinate-nucleotide dimethylbenzimidazole phosphoribosyltransferase | 5,6-Dimethylbenzimidazole + Nicotinate D-ribonucleotide => N1-(5-Phospho-alpha-D-ribosyl)-5,6-dimethylbenzimidazole + H+ + Nicotinate | cytosol | 2.4.2.21 | SMc04214 | -
alpha-ribazole 5-phosphate phosphatase | N1-(5-Phospho-alpha-D-ribosyl)-5,6-dimethylbenzimidazole + H2O => Phosphate + N1-(alpha-D-ribosyl)-5,6-dimethylbenzimidazole | cytosol | 3.1.3.73 | SMc04281 | -
Adenosylcobalamin 5'-phosphate synthase | Adenosine-GDP-cobinamide + N1-(alpha-D-ribosyl)-5,6-dimethylbenzimidazole => Adenosylcobalamin + GMP + H+ | cytosol | 2.7.8.26 | SMc04215 | -
cob(I)alamin adenosyltransferase | ATP + Cob(I)alamin + H+ <=> Adenosylcobalamin + Diphosphate + Phosphate | cytosol | 2.5.1.17 | - | -
Cobinamide adenyltransferase | ATP + Cobinamide + H+ <=> Adenosyl cobinamide + Diphosphate + Phosphate | cytosol | 2.5.1.17 | SMc04302 | -
Adenosyl cobinamide kinase | Adenosyl cobinamide + ATP => Adenosyl cobinamide phosphate + ADP + H+ | cytosol | 2.7.1.156 | SMc04305 | -
Adenosyl cobinamide phosphate guanyltransferase | Adenosyl cobinamide phosphate + GTP + H+ => Adenosine-GDP-cobinamide + Diphosphate | cytosol | 2.7.1.156 | SMc04305 | -
glutamyl-tRNA reductase | L-Glutamyl-tRNA(Glu) + H+ + NADPH => L-Glutamate 1-semialdehyde + NADP+ + tRNA(Glu) | cytosol | 1.2.1.70 | SMc00727 | -
glutamate-1-semialdehyde aminotransferase | L-Glutamate 1-semialdehyde => 5-Amino-4-oxopentanoate | cytosol | 5.4.3.8 | SMa0956 | -
porphobilinogen synthase | 2 5-Amino-4-oxopentanoate => H+ + 2 H2O + Porphobilinogen | cytosol | 4.2.1.24 | SMc01766 | -
hydroxymethylbilane synthase | H2O + 4 Porphobilinogen => Hydroxymethylbilane + 4 Ammonium | cytosol | 2.5.1.61 | SMc03231 | -
uroporphyrinogen-III synthase | Hydroxymethylbilane => H2O + Uroporphyrinogen III | cytosol | 4.2.1.75 | SMc03232 | -
uroporphyrinogen decarboxylase (uroporphyrinogen III) | 4 H+ + Uroporphyrinogen III => 4 CO2 + Coproporphyrinogen III | cytosol | 4.1.1.37 | SMc02794 | -
coproporphyrinogen oxidase (O2 required) | Coproporphyrinogen III + 2 H+ + O2 => 2 CO2 + 2 H2O + Protoporphyrinogen IX | cytosol | 1.3.3.3 | (SMc00180) and ((SMa1266) or (SMc01147)) | -
protoporphyrinogen oxidase (aerobic) | 1.5 O2 + Protoporphyrinogen IX => 3 H2O + Protoporphyrin | cytosol | 1.3.3.4 | SMc00808 | -
ferrochelatase | Fe2+ + Protoporphyrin => 2 H+ + Protoheme | cytosol | 4.99.1.1 | SMc04019 | -
Heme O synthase | Farnesyl diphosphate + H2O + Protoheme => HemeO + Diphosphate | cytosol | 2.5.1.- | SMc00450 | -
uroporphyrinogen methyltransferase | 2 S-Adenosyl-L-methionine + Uroporphyrinogen III => 2 S-Adenosyl-L-homocysteine + dihydrosirohydrochlorin + H+ | cytosol | 2.1.1.107 | (SMc01053) or (SMc04284) | -
sirohydrochlorin dehydrogenase (NAD) | dihydrosirohydrochlorin + NAD+ => H+ + NADH + sirohydrochlorin | cytosol | 1.3.1.76 | SMc01053 | -
sirohydrochlorin ferrochetalase | Fe2+ + sirohydrochlorin => 3 H+ + Siroheme | cytosol | 4.99.1.4 | SMc01053 | -
Cob(1)alamin transport via ABC system | ATP [cytosol] + Cob(I)alamin [extra_organism] + H2O [cytosol] => ADP [cytosol] + Cob(I)alamin [cytosol] + H+ [cytosol] + Phosphate [cytosol] | several | 3.6.3.33 | - | -

Genes: SMc04305, SMc04214, SMc02794, SMc00180, SMa1266, SMc01147, SMc04302, SMc04215, SMc04019, SMc00808, SMc04281, SMc00450, SMc00727, SMc01766, SMa0956, SMc01053, SMc03232, SMc04284, SMc03231

Subsystem: Porphyrin and Chlorophyll Metabolism